Path2Models BMID000000140382: Nitrotoluene degradation
Organism: Leptospira biflexa serovar Patoc (strain Patoc 1 / ATCC 23582 / Paris)
3 reactions and 1 gene.
The model assigns no subsystems; reactions are grouped by the KEGG pathway of their KEGG reaction, so a group may be only a fragment of its pathway. Arrows are two-way because the pipeline did not curate directions.

1. R08042, EC 1.-.-.-
   H2O + 2-hydroxylamino-4,6-dinitrotoluene + 2 NAD(+) <=> 2 H(+) + 2 NADH(2-) + 2,4,6-trinitrotoluene  (intracellular)
   Genes: LEPBI_I3346

2. R08017, EC 1.-.-.-
   2 H(+) + 2 NADH(2-) + 2,4,6-trinitrotoluene <=> 4-hydroxylamino-2,6-dinitrotoluene + H2O + 2 NAD(+)  (intracellular)
   Genes: LEPBI_I3346

3. R08014, EC 1.-.-.-, 1.7.1.-
   2 H(+) + 2,4,6-trinitrotoluene + 2 NADPH <=> 4-hydroxylamino-2,6-dinitrotoluene + H2O + 2 NADP(+)  (intracellular)
   Genes: LEPBI_I3346